Fluorobenzoate degradation in an organism or community that the file does not name
Subsystem of 1496.2548.PATRIC.KEGGprot.bhi (csbl/cdifficile_diet_interactions), a genome-scale metabolic model of an organism or community that the file does not name. It holds 3 reactions and 3 genes.
The model file names no subsystems; reactions are grouped by the subsystem or pathway that their identifiers have in BiGG, VMH, KEGG or MetaCyc, so a group may be only a fragment of its pathway.
Identifiers like pla:Plav_2252 are KEGG genes, often of other species, which seem to stand in for this genome's matching genes.

- 5-Fluoromuconolactone + H2O <-> F- + 2 H+ + Maleylacetate in the cytosol. 5-fluoromuconolactone lactonohydrolase (EC 3.1.1.45), encoded by pla:Plav_2252 or mgy:MGMSRv2__3679.
- 4-Fluoromuconolactone + H2O <-> 2 H+ + F- + Maleylacetate in the cytosol. 4-fluoromuconolactone lactonohydrolase (EC 3.1.1.45), encoded by pla:Plav_2252 or mgy:MGMSRv2__3679.
- 4-Fluoromuconolactone -> 3-Fluoro-cis,cis-muconate + H+ in the cytosol. 4-fluoromuconolactone lyase (decyclizing) (EC 5.5.1.1), encoded by pdx:Psed_0821.

Genes: pla:Plav_2252, mgy:MGMSRv2__3679, pdx:Psed_0821